Exchange and demand reactions in an organism or community that the file does not name
Subsystem of Slophii42_110 (maureencarey/paradigm), a genome-scale metabolic model of an organism or community that the file does not name. It holds 162 reactions.

Boundary reactions, extracellular, both ways: L-Arabinose; Cu+; Copper; Dodecanoate (n-C12:0); Phosphoethanolamine KDO(2)-lipid (A); Iron (Fe3+); Fe-enterobactin; Isethionic acid; Potassium; Maltotriose; Maltotetraose; Sodium; (O16 antigen)x4 core oligosaccharide lipid A; Protoheme C34H30FeN4O4; Putrescine; Taurine; Tetradecanoate (n-C14:0); Zinc; H+; Citrate; Cold adapted KDO(2)-lipid (A); Core oligosaccharide lipid A diphosphate; Reduced glutathione; IMP; Maltohexaose; Maltopentaose; Magnesium; Manganese; Molybdate; Octadecenoate (n-C18:1); Phosphate; Sulfate; Sulfoacetate; Trehalose; KDO(2)-lipid IV(A); H2O; Ergosterol; Hexadecanoate (n-C16:0); Hexadecenoate (n-C16:1); Octadecanoate (n-C18:0); L-Glutamate; Maltose; O2; D-Ribose; Sulfite; Zymosterol; D-Fructose; D-Glucose; Spermidine; D-Xylose; Thiosulfate; Calcium; L-Arginine; D-Galactose; Fe2+; IDP; Cys Gly; L-Glutamine; Nickel; Phosphatidylethanolamine (18:0/18:2(9Z,12Z)); Phosphatidylethanolamine (18:1(11Z)/18:2(9Z,12Z)); Phosphatidylethanolamine (18:1(11Z)/18:3(5Z,9Z,12Z)); Phosphatidylethanolamine (18:1(9Z)/18:1(9Z)); Phosphatidylethanolamine (18:1(9Z)/18:4(5Z,9Z,12Z,15Z)); Phosphatidylglycerophosphate (1-(11Z)-octadecenoyl,2-hexadecanoyl, 18:1(11Z)/16:0); 2,6-Dimethylaniline; Monoethylglycinexylidide; N-Ethylglycine; R Acetoin; Cadmium; Methanesulfonate; Decanoate (n-C10:0); Butanesulfonate; (enterobacterial common antigen)x4 core oligosaccharide lipid A; Ethanesulfonate; Mercury charged 2; Hexanoate (n-C6:0); Core oligosaccharide lipid A; KDO(2)-lipid (A); Octanoate (n-C8:0); Tungstate; Fecosterol; 1' Phosphoethanolamin lipidIVa; Chromate; 1-Phosphatidyl-D-myo-inositol (1-(9Z)-octadecenoyl,2-hexadecanoyl, 18:1(9Z)/16:0); Phosphatidylethanolamine (18:0/18:1(9Z)); Phosphatidylethanolamine (18:1(9Z)/18:2(9Z,12Z)); Phosphatidylglycerol (1-(11Z)-octadecenoyl,2-hexadecanoyl, 18:1(11Z)/16:0); Phosphatidylglycerol (1-(9Z)-octadecenoyl,2-hexadecanoyl, 18:1(9Z)/16:0); Phosphatidylglycerophosphate (1-(9Z)-octadecenoyl,2-hexadecanoyl, 18:1(9Z)/16:0); N,N-Diethylglycine; Lidocaine; Ferrichrome C24H38FeN9O11; Tetradecenoate (n-C14:1); 4-Amino-4-deoxy-L-arabinose modified core oligosaccharide lipid A; Ferric 2,3-dihydroxybenzoylserine; Episterol; Co2+; Phosphatidylethanolamine (18:0/18:3(5Z,9Z,12Z)); Phosphatidylethanolamine (18:0/18:4(5Z,9Z,12Z,15Z)); Phosphatidylethanolamine (18:1(11Z)/18:1(9Z)); Phosphatidylethanolamine (18:1(11Z)/18:4(5Z,9Z,12Z,15Z)); Phosphatidylethanolamine (18:2(9Z,12Z)/18:3(5Z,9Z,12Z)); 1,4-alpha-D-glucan; Lanosterol; 1-Phosphatidyl-D-myo-inositol (1-(11Z)-octadecenoyl,2-hexadecanoyl, 18:1(11Z)/16:0); Phosphatidylethanolamine (18:1(9Z)/18:3(5Z,9Z,12Z)); Periplasmic lipid A binding protein; 1' Phosphoethanolamin lipidIVa; Phosphatidylethanolamine (ditetradecanoyl, n-C14:0); Phosphatidylglycerol (dihexadecanoyl, n-C16:0); Phosphatidylglycerophosphate (didodecanoyl, n-C12:0); Phosphatidylglycerophosphate (ditetradec-7-enoyl, n-C14:1); Phosphatidylserine (dioctadec-11-enoyl, n-C18:1); Phosphatidylserine (dihexadec-9-enoyl, n-C16:1); 1,2-ditetradec-7-enoyl-sn-glycerol 3-phosphate; 1,2-ditetradecanoyl-sn-glycerol 3-phosphate; 1,2-dihexadecanoyl-sn-glycerol 3-phosphate; Phosphatidylethanolamine (dihexadecanoyl, n-C16:0); Phosphatidylethanolamine (dihexadec-9enoyl, n-C16:1); Phosphatidylglycerol (didodecanoyl, n-C12:0); Phosphatidylglycerol (ditetradecanoyl, n-C14:0); Phosphatidylglycerol (dioctadec-11-enoyl, n-C18:1); Heptosyl-glucosyl-heptosyl-heptosyl-kdo2-lipidA; Phosphatidylglycerophosphate (dihexadec-9-enoyl, n-C16:1); Heptosyl-glucosyl-heptosyl-heptosyl-kdo2-lipidA (glucosediamine); Phosphatidylglycerophosphate (dioctadecanoyl, n-C18:0); 1,2-didodecanoyl-sn-glycerol 3-phosphate; 1,2-dioctadecanoyl-sn-glycerol 3-phosphate; 1,2-dioctadec-11-enoyl-sn-glycerol 3-phosphate; Phosphatidylethanolamine (didodecanoyl, n-C12:0); Phosphatidylethanolamine (dioctadecanoyl, n-C18:0); Phosphatidylethanolamine (dioctadec-11-enoyl, n-C18:1); Phosphatidylglycerol (ditetradec-7-enoyl, n-C14:1); Phosphatidylglycerol (dioctadecanoyl, n-C18:0); Phosphatidylglycerophosphate (ditetradecanoyl, n-C14:0); Phosphatidylserine (ditetradecanoyl, n-C14:0); 1,2-dihexadec-9-enoyl-sn-glycerol 3-phosphate; Phosphatidylserine (dioctadecanoyl, n-C18:0); Phosphatidylethanolamine (ditetradec-7-enoyl, n-C14:1); Phosphatidylglycerol (dihexadec-9-enoyl, n-C16:1); Phosphatidylglycerophosphate (dihexadecanoyl, n-C16:0); Phosphatidylglycerophosphate (dioctadec-11-enoyl, n-C18:1); Phosphatidylserine (didodecanoyl, n-C12:0); Phosphatidylserine (dihexadecanoyl, n-C16:0); Phosphatidylserine (ditetradec-7-enoyl, n-C14:1); protein; Lysyl-Lysyl-Lysine; Isolecyl-Prolyl-Lysine; Threonyl-Asparaginyl-Tyrosine.
Boundary reactions, extracellular, both ways: Beta-1,3/1,4-glucan (Barley, n=1500, Glc beta1->3,4 Glc); Valyl-Leucyl-Phenylalanine; Threonyl-Threonyl-Arginine; Tryptophanyl-Threonyl-Isoleucine; Isoleucyl-Asparaginyl-Histidine; Seryl-Phenylalanyl-Lysine; Aspartyl-Valyl-Asparagine; Arginyl-Seryl-Serine; Isoleucyl-Arginyl-Isoleucine; (R)-Pantothenate; Methionyl-Methionyl-Isoleucine; Leucyl-Asparaginyl-Aspartate.